Roseobacter-litoralis-strain-B14-M9 (27410/27410-2020-group-project-group11_-roseobacter): Fatty acid activation
Organism: Roseobacter litoralis
3 reactions and 4 genes.
The model file names no subsystems; reactions are grouped by the subsystem or pathway that their identifiers have in BiGG, VMH, KEGG or MetaCyc, so a group may be only a fragment of its pathway.

reaction | equation | compartment | EC | gene rule | PMID
FACOAL160: Fatty acid  CoA ligase  hexadecanoate | ATP + Coenzyme A + Hexadecanoate (n-C16:0) => AMP + Palmitoyl-CoA (n-C16:0CoA) + Diphosphate | cytosol | 6.2.1.3 | WP_187428866.1 or WP_187430724.1 or WP_187431547.1 or WP_187432227.1 | -
FACOAL161: Fatty acid  CoA ligase  hexadecenoate | ATP + Coenzyme A + Hexadecenoate (n-C16:1) => AMP + Hexadecenoyl-CoA (n-C16:1CoA) + Diphosphate | cytosol | - | WP_187428866.1 or WP_187431547.1 or WP_187432227.1 | -
FACOAL181: Fatty acid  CoA ligase  octadecenoate | ATP + Coenzyme A + Octadecenoate (n-C18:1) => AMP + Octadecenoyl-CoA (n-C18:1CoA) + Diphosphate | cytosol | - | WP_187428866.1 or WP_187431547.1 or WP_187432227.1 | -